A KEGG organism pathway
Organism: Sphingopyxis macrogoltabida EY-1 (Prokaryotes > Bacteria > Alphaproteobacteria > Sphingopyxis)
Derived from the reference map by orthology, which does not show that the pathway is active here.

## Interactions and regulation (reference wiring, genes placed by orthology)
- 3',5'-Cyclic GMP activates AN936_03545 [PRKG2].

## Genes
- AN936_03545: oxidoreductase [K19477; EC 2.7.11.12]

The pathway described above: Hormone signaling - Sphingopyxis macrogoltabida EY-1
KEGG pathway smag04081
Class: Environmental Information Processing > Signaling molecules and interaction
